Pathway: Alanine, aspartate and glutamate metabolism - Flagellimonas sp. MMG031
KEGG pathway fld00250
Organism: Flagellimonas sp. MMG031 (Prokaryotes > Bacteria > Bacteroidota > Flagellimonas)
Projected from a reference pathway through KEGG orthologs, so not all of it need apply to this organism.
Only part of this genome's gene assignments is listed here.
Class: Metabolism > Amino acid metabolism

[Reactions]
* L-Glutamate <=> Ammonia + 2-Oxoglutarate. L-Glutamate + NADP+ + H2O <=> 2-Oxoglutarate + Ammonia + NADPH + H+ (R00248, EC 1.4.1.13, 1.4.1.4). Catalysed by glutamate dehydrogenase (NADP+): gdhA (ABNE31_01860); glutamate synthase (NADPH) large chain: gltB (ABNE31_17160).
* L-Glutamine + 2-Oxoglutarate => L-Glutamate. 2 L-Glutamate + NADP+ <=> L-Glutamine + 2-Oxoglutarate + NADPH + H+ (R00114, EC 1.4.1.13). Catalysed by glutamate synthase (NADPH) large chain: gltB.
* L-Glutamine => Ammonia + L-Glutamate. L-Glutamine + H2O <=> L-Glutamate + Ammonia (R00256, EC 6.3.5.5). Catalysed by carbamoyl-phosphate synthase small subunit: carA (ABNE31_16575).
* L-Glutamine => Carbamoyl phosphate. 2 ATP + L-Glutamine + HCO3- + H2O <=> 2 ADP + Orthophosphate + L-Glutamate + Carbamoyl phosphate (R00575, EC 6.3.5.5). Catalysed by carbamoyl-phosphate synthase small subunit: carA.
* 2-Oxoglutaramate => 2-Oxoglutarate. 2-Oxoglutaramate + H2O <=> 2-Oxoglutarate + Ammonia (R00269, EC 3.5.1.3). Catalysed by omega-amidase: ABNE31_01740.
* L-Glutamine => D-Glucosamine 6-phosphate. L-Glutamine + D-Fructose 6-phosphate <=> L-Glutamate + D-Glucosamine 6-phosphate (R00768, EC 2.6.1.16). Catalysed by glutamine---fructose-6-phosphate transaminase (isomerizing): glmS (ABNE31_01625).
* (S)-1-Pyrroline-5-carboxylate <=> L-Glutamate. (S)-1-Pyrroline-5-carboxylate + NAD+ + 2 H2O <=> L-Glutamate + NADH + H+ (R00707, EC 1.2.1.88). Catalysed by 1-pyrroline-5-carboxylate dehydrogenase: pruA (ABNE31_06605).
* (S)-1-Pyrroline-5-carboxylate <=> L-Glutamate. (S)-1-Pyrroline-5-carboxylate + NADP+ + 2 H2O <=> L-Glutamate + NADPH + H+ (R00708, EC 1.2.1.88). Catalysed by 1-pyrroline-5-carboxylate dehydrogenase: pruA.
* Pyruvate => L-Alanine. L-Alanine + NAD+ + H2O <=> Pyruvate + Ammonia + NADH + H+ (R00396, EC 1.4.1.1). Catalysed by alanine dehydrogenase: ald (ABNE31_01290).
* 2-Oxosuccinamate => Oxaloacetate. 2-Oxosuccinamate + H2O <=> Oxaloacetate + Ammonia (R00348, EC 3.5.1.3). Catalysed by omega-amidase: ABNE31_01740.
* L-Aspartate <=> L-Asparagine. ATP + L-Aspartate + L-Glutamine + H2O <=> AMP + Diphosphate + L-Asparagine + L-Glutamate (R00578, EC 6.3.5.4). Catalysed by asparagine synthase (glutamine-hydrolysing): asnB (ABNE31_09375), asnB (ABNE31_16120).
* N6-(1,2-Dicarboxyethyl)-AMP => Fumarate. N6-(1,2-Dicarboxyethyl)-AMP <=> Fumarate + AMP (R01083, EC 4.3.2.2). Catalysed by adenylosuccinate lyase: purB (ABNE31_12925).
* L-Aspartate => N-(L-Arginino)succinate. ATP + L-Citrulline + L-Aspartate <=> AMP + Diphosphate + N-(L-Arginino)succinate (R01954, EC 6.3.4.5). Catalysed by argininosuccinate synthase: argG (ABNE31_00890).
* N-(L-Arginino)succinate => Fumarate. N-(L-Arginino)succinate <=> Fumarate + L-Arginine (R01086, EC 4.3.2.1). Catalysed by argininosuccinate lyase: argH (ABNE31_00930).
